Vitamin B6 metabolism in Helicobacter pylori (strain HPAG1)
Subsystem of Path2Models BMID000000141789, a genome-scale metabolic model of Helicobacter pylori (strain HPAG1). It holds 8 reactions and 8 genes.
The model assigns no subsystems; reactions are grouped by the KEGG pathway of their KEGG reaction, so a group may be only a fragment of its pathway. Arrows are two-way because the pipeline did not curate directions.

- H(+) + 2 H2O + pyridoxine 5'-phosphate(2-) + phosphate <=> 3-ammonio-2-oxopropyl phosphate(1-) + 1-deoxy-D-xylulose 5-phosphate(2-) in the intracellular. pyridoxine 5'-phosphate synthase (EC 2.6.99.2), encoded by HPAG1_1530 or MetaCyc_GH1F_1568_MONOMER.
- 2 H(+) + (2S)-2-amino-3-oxo-4-(phosphonatooxy)butanoate <=> 3-ammonio-2-oxopropyl phosphate(1-) + CO(2) in the intracellular. R07406 (EC 1.1.1.262), no gene assigned.
- dioxygen + pyridoxine 5'-phosphate(2-) <=> pyridoxal 5'-phosphate + hydrogen peroxide in the intracellular. Pyridoxine 5-phosphate:oxygen oxidoreductase (EC 1.4.3.5), no gene assigned.
- H2O + 4-(phosphonooxy)-L-threonine <=> 4-hydroxy-L-threonine + phosphate in the intracellular. O-Phospho-4-hydroxy-L-threonine phospho-lyase (adding water) (EC 4.2.3.1), encoded by HPAG1_0098.
- 2 H(+) + NADH(2-) + (2S)-2-amino-3-oxo-4-(phosphonatooxy)butanoate <=> 4-(phosphonooxy)-L-threonine + NAD(+) in the intracellular. NAD-dependent threonine 4-phosphate dehydrogenase (EC 1.1.1.262), encoded by HPAG1_1531 or MetaCyc_GH1F_1569_MONOMER.
- H(+) + NADH(2-) + (R)-3-hydroxy-2-oxo-4-(phosphonatoooxy)butanoate <=> 4-O-phosphonato-D-erythronate(3-) + NAD(+) in the intracellular. 4-phospho-D-erythronate:NAD+ 2-oxidoreductase (EC 1.1.1.290), encoded by MetaCyc_GH1F_1018_MONOMER.
- H2O + D-erythrose 4-phosphate(2-) + NAD(+) <=> 2 H(+) + NADH(2-) + 4-O-phosphonato-D-erythronate(3-) in the intracellular. D-erythrose 4-phosphate:NAD+ oxidoreductase (EC 1.2.1.72), encoded by MetaCyc_GH1F_916_MONOMER.
- 2-oxoglutarate + 4-(phosphonooxy)-L-threonine <=> (R)-3-hydroxy-2-oxo-4-(phosphonatoooxy)butanoate + L-glutamate in the intracellular. O-Phospho-4-hydroxy-L-threonine:2-oxoglutarate aminotransferase (EC 2.6.1.52), encoded by MetaCyc_GH1F_730_MONOMER.

Genes: HPAG1_0098, HPAG1_1531, MetaCyc_GH1F_1569_MONOMER, HPAG1_1530, MetaCyc_GH1F_1568_MONOMER, MetaCyc_GH1F_730_MONOMER, MetaCyc_GH1F_1018_MONOMER, MetaCyc_GH1F_916_MONOMER